28445.10 (emmamglass/ProbioticsAndWomensHealth): Pyrimidine metabolism
Organism: Mycobacterium intermedium
49 reactions and 65 genes.
The model file names no subsystems; reactions are grouped by the subsystem or pathway that their identifiers have in BiGG, VMH, KEGG or MetaCyc, so a group may be only a fragment of its pathway.
The model names genes by KEGG entries, such as calh:IJ00_20940. These are probably homologs, not this organism's own genes.

1. 3-Hydroxypropionate:Nadp+ Oxidoreductase, EC 1.1.1.-, 1.1.1.298
   Hydracrylic acid + NADP ⇌ 3-Oxopropanoate + NADPH + H+  (cytosol)
   Genes: calh:IJ00_20940 or afd:Alfi_1752 or gba:J421_2815 or amd:AMED_6901 or tum:CBW65_02140 or camy:CSUIS_0873

2. ATP:UDP phosphotransferase, EC 2.7.4.6
   ATP + UDP ⇌ ADP + UTP  (cytosol)
   Genes: mthn:4412656_02860

3. CTP synthase, EC 6.3.4.2
   H2O + ATP + L-Glutamine + UTP → ADP + Phosphate + L-Glutamate + CTP + 2 H+  (cytosol)
   Genes: mkn:MKAN_28375

4. ATP:CDP phosphotransferase, EC 2.7.4.6
   ATP + CDP ⇌ ADP + CTP  (cytosol)
   Genes: mthn:4412656_02860

5. CTP aminohydrolase, EC 3.5.4.13
   H2O + CTP + H+ ⇌ NH3 + UTP  (cytosol)
   Genes: mtu:Rv0321

6. Utp:Ammonia Ligase (Adp-Forming), EC 6.3.4.2
   ATP + NH3 + UTP → ADP + Phosphate + CTP + 2 H+  (cytosol)
   Genes: mkn:MKAN_28375

7. Atp:2'-Deoxy-5-Hydroxymethylcytidine-5'-Diphosphate Phosphotransferase, EC 2.7.4.6
   2'-Deoxy-5-hydroxymethylcytidine-5'-diphosphate + ATP ⇌ 2'-Deoxy-5-hydroxymethylcytidine-5'-triphosphate + ADP  (cytosol)
   Genes: mthn:4412656_02860

8. P1,P4-Bis(5'-Uridyl)-Tetraphosphate Uridylohydrolase, EC 3.6.1.17
   UppppU + H2O → UMP + UTP + H+  (cytosol)
   Genes: tth:TT_C1859 or lhd:HUO_09620

9. Rxnqt-4150, EC 3.1.3.5
   H2O + UMP → Uridine + Phosphate  (cytosol)
   Genes: gee:GM3708_2048 or bana:BARAN1_0251 or fpla:A4U99_16375

10. Cytidine Deaminase, EC 3.5.4.5
   H2O + H+ + Cytidine ⇌ NH3 + Uridine  (cytosol)
   Genes: mphl:MPHLCCUG_01512 or dau:Daud_2046

11. Ump Kinase, EC 2.7.4.14, 2.7.4.22, 2.7.4.4
   ATP + H+ + UMP ⇌ ADP + UDP  (cytosol)
   Genes: mli:MULP_02253 or mnv:MNVI_32460

12. CARBPSYN-RXN, EC 6.3.5.5
   H2O + 2 ATP + L-Glutamine + H2CO3 → Carbamoylphosphate + 2 ADP + Phosphate + L-Glutamate + 2 H+  (cytosol)
   Genes: haxi:HAALTHF_04080n or mkn:MKAN_26615 or fsy:FsymDg_3316 or mav:MAV_3390

13. ASPCARBTRANS-RXN, EC 2.1.3.2
   L-Aspartate + Carbamoylphosphate → Phosphate + H+ + N-Carbamoyl-L-aspartate  (cytosol)
   Genes: mchi:AN480_16995

14. Dihydroorotase, EC 3.5.2.3
   N-Carbamoyl-L-aspartate + H+ ⇌ S-Dihydroorotate + H2O  (cytosol)
   Genes: mfj:MFLOJ_11990

15. (S)-dihydroorotate:quinone oxidoreductase, EC 1.3.5.2
   Chinone + S-Dihydroorotate ⇌ Quinol + Orotate  (cytosol)
   Genes: mfj:MFLOJ_02000

16. OPRT, EC 2.4.2.10
   Orotidylic acid + PPi + H+ ⇌ Orotate + PRPP  (cytosol)
   Genes: mshg:MSG_00570

17. UMP diphosphorylase, EC 2.4.2.9
   Uracil + PRPP → PPi + H+ + UMP  (cytosol)
   Genes: mkn:MKAN_26590 or mtu:Rv3309c

18. Dihydroorotate Dehydrogenase (Ambiguous), EC 1.3.3.1, 1.3.98.1
   O2 + S-Dihydroorotate → H2O2 + Orotate  (cytosol)
   Genes: mmi:MMAR_3409

19. 5'-Nucleotidase (Dcmp), EC 3.1.3.-, 3.1.3.5
   dCMP + H2O → Deoxycytidine + Phosphate  (cytosol)
   Genes: gee:GM3708_2048 or bana:BARAN1_0251 or fpla:A4U99_16375

20. Deoxycytidine aminohydrolase, EC 3.5.4.14, 3.5.4.5
   H2O + H+ + Deoxycytidine ⇌ NH3 + Deoxyuridine  (cytosol)
   Genes: mphl:MPHLCCUG_01512 or dau:Daud_2046

21. deoxyuridine:orthophosphate 2-deoxy-D-ribosyltransferase, EC 2.4.2.1, 2.4.2.23, 2.4.2.3
   Phosphate + Deoxyuridine ⇌ Uracil + deoxyribose-1-phosphate  (cytosol)
   Genes: mtu:Rv3314c or mkn:MKAN_20835

22. Uracil,Fmnh2:Oxygen Oxidoreductase (Uracil Hydroxylating, Ring-Opening), EC 1.14.99.46
   Uracil + O2 + FMNH2 → (2Z)-3-(carbamoylamino)prop-2-eneperoxoic acid + FMN  (cytosol)
   Genes: avi:Avi_7126 or pdx:Psed_6730 or psea:WY02_01035 or dei:C4375_16505 or rgu:A4W93_25205 or salc:C2138_11300

23. (Z)-3-ureidoacrylate-peracid amidohydrolase, EC 3.5.1.-, 3.5.1.110
   H2O + (2Z)-3-(carbamoylamino)prop-2-eneperoxoic acid ⇌ (2Z)-3-aminoprop-2-eneperoxoic acid + H+ + Carbamate  (cytosol)
   Genes: cai:Caci_8742

24. Thymidine:Phosphate Deoxy-Alpha-D-Ribosyltransferase, EC 2.4.2.2, 2.4.2.4
   Phosphate + Thymidine ⇌ deoxyribose-1-phosphate + Thymine  (cytosol)
   Genes: mtu:Rv3314c

25. 5-Methylcytosine aminohydrolase, EC 3.5.4.1
   5-Methylcytosine + H2O + H+ ⇌ Thymine + NH3  (cytosol)
   Genes: sfa:Sfla_2548

26. 2',3'-Cyclic UMP 3'-nucleotidohydrolase, EC 3.1.4.16
   2',3'-Cyclic UMP + H2O ⇌ 3'-UMP + H+  (cytosol)
   Genes: gee:GM3708_2048

27. 3'-nucleotidase (3'-UMP), EC 3.1.3.6
   H2O + 3'-UMP → Phosphate + Uridine  (cytosol)
   Genes: gee:GM3708_2048

28. Cytidine-5'-Monophosphate Phosphohydrolase, EC 3.1.3.5, 3.1.3.91
   CMP + H2O → Cytidine + Phosphate  (cytosol)
   Genes: gee:GM3708_2048 or bana:BARAN1_0251 or fpla:A4U99_16375

29. 2',3'-Cyclic CMP 3'-nucleotidohydrolase, EC 3.1.4.16
   2',3'-Cyclic CMP + H2O ⇌ 3'-CMP + H+  (cytosol)
   Genes: gee:GM3708_2048

30. 3'-nucleotidase (3'-cMP), EC 3.1.3.6
   H2O + 3'-CMP → Phosphate + Cytidine  (cytosol)
   Genes: gee:GM3708_2048

31. Ureidoacrylate Amidohydrolase, EC 3.5.1.110
   (2Z)-3-(carbamoylamino)prop-2-enoate + H2O → (2Z)-3-aminoprop-2-enoate + H+ + Carbamate  (cytosol)
   Genes: cai:Caci_8742

32. Cytidylate Kinase, EC 2.7.4.14, 2.7.4.25
   ATP + CMP + H+ ⇌ ADP + CDP  (cytosol)
   Genes: mli:MULP_02253

33. 2'-Deoxycytidine diphosphate:oxidized-thioredoxin 2'-oxidoreductase, EC 1.17.4.1
   CDP + trdrd ⇌ H2O + dCDP + trdox  (cytosol)
   Genes: mkr:MKOR_38700 or pzi:CWO85_01355 or mcx:BN42_10278 or nno:NONO_c67650 or mavi:RC58_03400 or mit:OCO_37380

34. Dcdp Phosphotransferase, EC 2.7.4.6
   dCDP + ATP ⇌ dCTP + ADP  (cytosol)
   Genes: mthn:4412656_02860

35. Dctp Deaminase, EC 3.5.4.13
   H2O + H+ + dCTP ⇌ NH3 + dUTP  (cytosol)
   Genes: mtu:Rv0321

36. Dudp Phosphotransferase, EC 2.7.4.6
   dUDP + ATP ⇌ dUTP + ADP  (cytosol)
   Genes: mthn:4412656_02860

37. Dutp Pyrophosphatase, EC 3.6.1.19, 3.6.1.23
   H2O + dUTP → PPi + 2 H+ + dUMP  (cytosol)
   Genes: mcz:BN45_51076 or mmae:MMARE11_42790 or mhad:B586_08365 or cst:CLOST_0588

38. 5,10-Methylenetetrahydrofolate,Nadph:Dump C-Methyltransferase, EC 2.1.1.148
   5-10-Methylenetetrahydrofolate + dUMP + FADH2 ⇌ dTMP + FAD + Tetrahydrofolate  (cytosol)
   Genes: mxe:MYXE_31810

39. Thymidylate Kinase, EC 2.7.4.12, 2.7.4.13, 2.7.4.9
   ATP + H+ + dTMP ⇌ ADP + dTDP  (cytosol)
   Genes: myo:OEM_40950 or ace:Acel_1971

40. Dtdp Phosphotransferase, EC 2.7.4.6
   dTDP + ATP ⇌ TTP + ADP  (cytosol)
   Genes: mthn:4412656_02860

41. 5'-nucleotidase (dTMP), EC 3.1.3.35, 3.1.3.5
   H2O + dTMP → Thymidine + Phosphate  (cytosol)
   Genes: gee:GM3708_2048 or bana:BARAN1_0251 or fpla:A4U99_16375

42. ATP:dUMP phosphotransferase, EC 2.7.4.4, 2.7.4.9
   ATP + H+ + dUMP ⇌ ADP + dUDP  (cytosol)
   Genes: myo:OEM_40950 or ace:Acel_1971

43. 2'-Deoxyuridine 5'-diphosphate:oxidized-thioredoxin, EC 1.17.4.1
   trdrd + UDP ⇌ trdox + H2O + dUDP  (cytosol)
   Genes: mkr:MKOR_38700 or pzi:CWO85_01355 or mcx:BN42_10278 or nno:NONO_c67650 or mavi:RC58_03400 or mit:OCO_37380

44. Thioredoxin Reductase (Nadph), EC 1.6.4.5, 1.8.1.9
   NADPH + H+ + trdox ⇌ NADP + trdrd  (cytosol)
   Genes: als:DJ013_09875 or mmc:Mmcs_5310 or msa:Mycsm_03583 or mcb:Mycch_2458 or mxe:MYXE_28560 or sge:DWG14_01212 or msa:Mycsm_06440 or mfj:MFLOJ_11190 or myn:MyAD_13165 or mmi:MMAR_5477 or mkn:MKAN_27160

45. 5'-Nucleotidase (Dump), EC 3.1.3.5
   H2O + dUMP → Deoxyuridine + Phosphate  (cytosol)
   Genes: gee:GM3708_2048 or bana:BARAN1_0251 or fpla:A4U99_16375

46. 5,10-Methylenetetrahydrofolate:dUMP C-methyltransferase, EC 2.1.1.45
   5-10-Methylenetetrahydrofolate + dUMP → dTMP + Dihydrofolate  (cytosol)
   Genes: mshg:MSG_01771

47. Cytidylate Kinase, EC 2.7.4.14, 2.7.4.25
   ATP + H+ + dCMP ⇌ ADP + dCDP  (cytosol)
   Genes: mli:MULP_02253

48. ODCase, EC 4.1.1.23
   H+ + Orotidylic acid → CO2 + UMP  (cytosol)
   Genes: mkn:MKAN_26620

49. Cytosine aminohydrolase, EC 3.5.4.1
   Cytosine + H2O + H+ → NH3 + Uracil  (cytosol)
   Genes: sfa:Sfla_2548